Cell Envelope Biosynthesis in an organism or community that the file does not name
Subsystem of MYb375 (Mvgnu/glyclact), a genome-scale metabolic model of an organism or community that the file does not name. It holds 48 reactions and 33 genes.
The model file names no subsystems; reactions are grouped by the subsystem or pathway that their identifiers have in BiGG, VMH, KEGG or MetaCyc, so a group may be only a fragment of its pathway.

1. D-alanine-D-alanine ligase (reversible), EC 6.3.2.4
   2 D-Alanine + ATP <=> ADP + D-Alanyl-D-alanine + H+ + Phosphate  (cytosol)
   Genes: NOEGBLFC_01242 or NOEGBLFC_01244

2. UDP-N-acetylmuramoyl-L-alanyl-D-glutamyl-meso-2,6-diaminopimeloyl-D-alanyl-D-alanine synthetase, EC 6.3.2.10
   D-Alanyl-D-alanine + ATP + UDP-N-acetylmuramoyl-L-alanyl-D-gamma-glutamyl-meso-2,6-diaminopimelate => ADP + H+ + Phosphate + UDP-N-acetylmuramoyl-L-alanyl-D-glutamyl-meso-2,6-diaminopimeloyl-D-alanyl-D-alanine  (cytosol)
   Genes: NOEGBLFC_01250

3. Phospho-N-acetylmuramoyl-pentapeptide-transferase (meso-2,6-diaminopimelate), EC 2.7.8.13
   Undecaprenyl phosphate + UDP-N-acetylmuramoyl-L-alanyl-D-glutamyl-meso-2,6-diaminopimeloyl-D-alanyl-D-alanine => Undecaprenyl-diphospho-N-acetylmuramoyl-L-alanyl-D-glutamyl-meso-2,6-diaminopimeloyl-D-alanyl-D-alanine + UMP  (cytosol)
   Genes: NOEGBLFC_01249

4. UDP-N-acetylglucosamine-N-acetylmuramyl-(pentapeptide)pyrophosphoryl-undecaprenol N-acetylglucosamine transferase, EC 2.4.1.227
   UDP-N-acetyl-D-glucosamine + Undecaprenyl-diphospho-N-acetylmuramoyl-L-alanyl-D-glutamyl-meso-2,6-diaminopimeloyl-D-alanyl-D-alanine => H+ + Undecaprenyl-diphospho-N-acetylmuramoyl-(N-acetylglucosamine)-L-ala-D-glu-meso-2,6-diaminopimeloyl-D-ala-D-ala + UDP  (cytosol)
   Genes: NOEGBLFC_01246

5. Fatty-acid-CoA ligase (decanoate transport via vectoral Co-A coupling)
   ATP [cytosol] + CoA [cytosol] + Decanoate (n-C10:0) [periplasm] + H+ [periplasm] => AMP [cytosol] + Decanoyl-CoA (n-C10:0CoA) [cytosol] + H+ [cytosol] + Diphosphate [cytosol]
   Genes: NOEGBLFC_00950 or NOEGBLFC_03614

6. Fatty-acid-CoA thioesterase (decanoate), EC 3.1.2.2
   Decanoyl-CoA (n-C10:0CoA) + H2O => CoA + Decanoate (n-C10:0) + H+  (cytosol)
   Genes: NOEGBLFC_01924

7. Fatty-acid-CoA ligase (dodecanoate transport via vectoral Co-A coupling)
   ATP [cytosol] + CoA [cytosol] + Dodecanoate (n-C12:0) [periplasm] + H+ [periplasm] => AMP [cytosol] + Dodecanoyl-CoA (n-C12:0CoA) [cytosol] + H+ [cytosol] + Diphosphate [cytosol]
   Genes: NOEGBLFC_00950 or NOEGBLFC_03614

8. Fatty-acid-CoA thioesterase (dodecanoate), EC 3.1.2.2
   Dodecanoyl-CoA (n-C12:0CoA) + H2O => CoA + Dodecanoate (n-C12:0) + H+  (cytosol)
   Genes: NOEGBLFC_01924

9. Acyl-[acyl-carrier-protein] synthetase  (n-C12:0), EC 6.2.1.
   Acyl carrier protein + ATP + Dodecanoate (n-C12:0) => AMP + Dodecanoyl-ACP (n-C12:0ACP) + Diphosphate  (cytosol)
   Genes: (NOEGBLFC_00948 and NOEGBLFC_02348) or (NOEGBLFC_01023 and NOEGBLFC_02348)

10. Fatty-acyl-ACP hydrolase, EC 3.1.2.21
   Dodecanoyl-ACP (n-C12:0ACP) + H2O => Acyl carrier protein + Dodecanoate (n-C12:0) + H+  (cytosol)
   Genes: NOEGBLFC_01872

11. Acyl-[acyl-carrier-protein] synthetase  (n-C14:1), EC 6.2.1.20
   Acyl carrier protein + ATP + Tetradecenoate (n-C14:1) => AMP + Diphosphate + Cis-tetradec-7-enoyl-[acyl-carrier protein] (n-C14:1)  (cytosol)
   Genes: (NOEGBLFC_00948 and NOEGBLFC_02348) or (NOEGBLFC_01023 and NOEGBLFC_02348)

12. Fatty-acyl-ACP hydrolase, EC 3.1.2.14
   H2O + Cis-tetradec-7-enoyl-[acyl-carrier protein] (n-C14:1) => Acyl carrier protein + H+ + Tetradecenoate (n-C14:1)  (cytosol)
   Genes: NOEGBLFC_01872

13. Acyl-[acyl-carrier-protein] synthetase  (n-C16:1)
   Acyl carrier protein + ATP + Hexadecenoate (n-C16:1) => AMP + Cis-hexadec-9-enoyl-[acyl-carrier protein] (n-C16:1) + Diphosphate  (cytosol)
   Genes: (NOEGBLFC_00948 and NOEGBLFC_02348) or (NOEGBLFC_01023 and NOEGBLFC_02348)

14. Fatty-acyl-ACP hydrolase, EC 3.1.2.14
   H2O + Cis-hexadec-9-enoyl-[acyl-carrier protein] (n-C16:1) => Acyl carrier protein + H+ + Hexadecenoate (n-C16:1)  (cytosol)
   Genes: NOEGBLFC_01872

15. Acyl-[acyl-carrier-protein] synthetase  (n-C8:0), EC 6.2.1.
   Acyl carrier protein + ATP + Octanoate (n-C8:0) => AMP + Octanoyl-ACP (n-C8:0ACP) + Diphosphate  (cytosol)
   Genes: (NOEGBLFC_00948 and NOEGBLFC_02348) or (NOEGBLFC_01023 and NOEGBLFC_02348)

16. Fatty-acyl-ACP hydrolase, EC 3.1.2.21
   H2O + Octanoyl-ACP (n-C8:0ACP) => Acyl carrier protein + H+ + Octanoate (n-C8:0)  (cytosol)
   Genes: NOEGBLFC_01872

17. Fatty-acid-CoA ligase (tetradecanoate transport via vectoral Co-A coupling)
   ATP [cytosol] + CoA [cytosol] + H+ [periplasm] + Tetradecanoate (n-C14:0) [periplasm] => AMP [cytosol] + H+ [cytosol] + Diphosphate [cytosol] + Tetradecanoyl-CoA (n-C14:0CoA) [cytosol]
   Genes: NOEGBLFC_00950 or NOEGBLFC_03614

18. Fatty-acid-CoA thioesterase (tetradecanoate), EC 3.1.2.2
   H2O + Tetradecanoyl-CoA (n-C14:0CoA) => CoA + H+ + Tetradecanoate (n-C14:0)  (cytosol)
   Genes: NOEGBLFC_01924 or NOEGBLFC_03554

19. Fatty-acid-CoA ligase (tetradecenoate transport via vectoral Co-A coupling)
   ATP [cytosol] + CoA [cytosol] + H+ [periplasm] + Tetradecenoate (n-C14:1) [periplasm] => AMP [cytosol] + H+ [cytosol] + Diphosphate [cytosol] + Tetradecenoyl-CoA (n-C14:1CoA) [cytosol]
   Genes: NOEGBLFC_00950 or NOEGBLFC_03614

20. Fatty-acid-CoA thioesterase (tetradecenoate)
   H2O + Tetradecenoyl-CoA (n-C14:1CoA) => CoA + H+ + Tetradecenoate (n-C14:1)  (cytosol)
   Genes: NOEGBLFC_01924

21. Fatty-acid-CoA ligase (hexadecanoate transport via vectoral Co-A coupling)
   ATP [cytosol] + CoA [cytosol] + H+ [periplasm] + Hexadecanoate (n-C16:0) [periplasm] => AMP [cytosol] + H+ [cytosol] + Palmitoyl-CoA (n-C16:0CoA) [cytosol] + Diphosphate [cytosol]
   Genes: NOEGBLFC_00950 or NOEGBLFC_03614

22. Fatty-acid-CoA thioesterase (hexadecanoate), EC 3.1.2.2, 3.1.2.22
   H2O + Palmitoyl-CoA (n-C16:0CoA) => CoA + H+ + Hexadecanoate (n-C16:0)  (cytosol)
   Genes: NOEGBLFC_01924 or NOEGBLFC_03554

23. Fatty-acid-CoA ligase (hexadecenoate transport via vectoral Co-A coupling)
   ATP [cytosol] + CoA [cytosol] + H+ [periplasm] + Hexadecenoate (n-C16:1) [periplasm] => AMP [cytosol] + H+ [cytosol] + Hexadecenoyl-CoA (n-C16:1CoA) [cytosol] + Diphosphate [cytosol]
   Genes: NOEGBLFC_00950 or NOEGBLFC_03614

24. Fatty-acid-CoA thioesterase (hexadecenoate)
   H2O + Hexadecenoyl-CoA (n-C16:1CoA) => CoA + H+ + Hexadecenoate (n-C16:1)  (cytosol)
   Genes: NOEGBLFC_01924 or NOEGBLFC_03554

25. Fatty-acid-CoA ligase (octadecanoate transport via vectoral Co-A coupling)
   ATP [cytosol] + CoA [cytosol] + H+ [periplasm] + Octadecanoate (n-C18:0) [periplasm] => AMP [cytosol] + H+ [cytosol] + Diphosphate [cytosol] + Stearoyl-CoA (n-C18:0CoA) [cytosol]
   Genes: NOEGBLFC_00950 or NOEGBLFC_03614

26. Fatty-acid-CoA thioesterase (octadecanoate), EC 3.1.2.2
   H2O + Stearoyl-CoA (n-C18:0CoA) => CoA + H+ + Octadecanoate (n-C18:0)  (cytosol)
   Genes: NOEGBLFC_01924

27. Fatty-acid-CoA ligase (octadecenoate transport via vectoral Co-A coupling)
   ATP [cytosol] + CoA [cytosol] + H+ [periplasm] + Octadecenoate (n-C18:1) [periplasm] => AMP [cytosol] + H+ [cytosol] + Octadecenoyl-CoA (n-C18:1CoA) [cytosol] + Diphosphate [cytosol]
   Genes: NOEGBLFC_00950 or NOEGBLFC_03614

28. Fatty-acid-CoA thioesterase (octadecenoate)
   H2O + Octadecenoyl-CoA (n-C18:1CoA) => CoA + H+ + Octadecenoate (n-C18:1)  (cytosol)
   Genes: NOEGBLFC_01924

29. Fatty-acid-CoA ligase (hexanoate transport via vectoral Co-A coupling)
   ATP [cytosol] + CoA [cytosol] + H+ [periplasm] + Hexanoate (n-C6:0) [periplasm] => AMP [cytosol] + H+ [cytosol] + Hexanoyl-CoA (n-C6:0CoA) [cytosol] + Diphosphate [cytosol]
   Genes: NOEGBLFC_00950 or NOEGBLFC_03614

30. Fatty-acid-CoA thioesterase (hexanoate)
   H2O + Hexanoyl-CoA (n-C6:0CoA) => CoA + H+ + Hexanoate (n-C6:0)  (cytosol)
   Genes: NOEGBLFC_01924

31. Fatty-acid-CoA ligase (octanoate transport via vectoral Co-A coupling)
   ATP [cytosol] + CoA [cytosol] + H+ [periplasm] + Octanoate (n-C8:0) [periplasm] => AMP [cytosol] + H+ [cytosol] + Octanoyl-CoA (n-C8:0CoA) [cytosol] + Diphosphate [cytosol]
   Genes: NOEGBLFC_00950 or NOEGBLFC_03614

32. Fatty-acid-CoA thioesterase (octanoate)
   H2O + Octanoyl-CoA (n-C8:0CoA) => CoA + H+ + Octanoate (n-C8:0)  (cytosol)
   Genes: NOEGBLFC_01924

33. Glucosamine-1-phosphate N-acetyltransferase, EC 2.3.1.157, 2.3.1.4
   Acetyl-CoA + D-Glucosamine 1-phosphate => N-Acetyl-D-glucosamine 1-phosphate + CoA + H+  (cytosol)
   Genes: NOEGBLFC_00457 or NOEGBLFC_01638

34. UDP-N-acetylglucosamine diphosphorylase, EC 2.7.7.23
   N-Acetyl-D-glucosamine 1-phosphate + H+ + UTP => Diphosphate + UDP-N-acetyl-D-glucosamine  (cytosol)
   Genes: NOEGBLFC_00457 or NOEGBLFC_01638

35. UDP-N-acetylglucosamine 1-carboxyvinyltransferase, EC 2.5.1.7
   Phosphoenolpyruvate + UDP-N-acetyl-D-glucosamine => Phosphate + UDP-N-acetyl-3-O-(1-carboxyvinyl)-D-glucosamine  (cytosol)
   Genes: NOEGBLFC_01400 or NOEGBLFC_02820

36. UDP-N-acetylenolpyruvoylglucosamine reductase, EC 1.3.1.98
   H+ + NADPH + UDP-N-acetyl-3-O-(1-carboxyvinyl)-D-glucosamine => NADP+ + UDP-N-acetylmuramate  (cytosol)
   Genes: NOEGBLFC_02448

37. UDP-N-acetylmuramoyl-L-alanine synthetase, EC 6.3.2.8
   L-Alanine + ATP + UDP-N-acetylmuramate => ADP + H+ + Phosphate + UDP-N-acetylmuramoyl-L-alanine  (cytosol)
   Genes: NOEGBLFC_01245

38. UDP-N-acetylmuramoyl-L-alanyl-D-glutamate synthetase, EC 6.3.2.9
   ATP + D-Glutamate + UDP-N-acetylmuramoyl-L-alanine => ADP + H+ + Phosphate + UDP-N-acetylmuramoyl-L-alanyl-D-glutamate  (cytosol)
   Genes: NOEGBLFC_01248

39. UDP-N-acetylmuramoyl-L-alanyl-D-glutamyl-meso-2,6-diaminopimelate synthetase, EC 6.3.2.13
   Meso-2,6-Diaminoheptanedioate + ATP + UDP-N-acetylmuramoyl-L-alanyl-D-glutamate => ADP + H+ + Phosphate + UDP-N-acetylmuramoyl-L-alanyl-D-gamma-glutamyl-meso-2,6-diaminopimelate  (cytosol)
   Genes: NOEGBLFC_01251

40. UTP-glucose-1-phosphate uridylyltransferase (irreversible), EC 2.7.7.64, 2.7.7.9
   D-Glucose 1-phosphate + H+ + UTP => Diphosphate + UDPglucose  (cytosol)
   Genes: NOEGBLFC_03572 or (NOEGBLFC_03572 and NOEGBLFC_04010)

41. Glutamine-fructose-6-phosphate transaminase, EC 2.6.1.16
   D-Fructose 6-phosphate + L-Glutamine => D-Glucosamine 6-phosphate + L-Glutamate  (cytosol)
   Genes: NOEGBLFC_00456

42. Phosphoglucosamine mutase, EC 5.4.2.10
   D-Glucosamine 1-phosphate <=> D-Glucosamine 6-phosphate  (cytosol)
   Genes: NOEGBLFC_01421

43. Glutamate racemase, EC 5.1.1.3
   D-Glutamate <=> L-Glutamate  (cytosol)
   Genes: NOEGBLFC_01252

44. Myo-inositol 1-phosphatase, EC 3.1.3.25
   H2O + 1D-myo-Inositol 1-phosphate => Myo-Inositol + Phosphate  (cytosol)
   Genes: NOEGBLFC_02788 or NOEGBLFC_04411

45. Undecaprenyl-diphosphatase
   H2O + Undecaprenyl diphosphate => H+ + Phosphate + Undecaprenyl phosphate  (cytosol)
   Genes: NOEGBLFC_00784 or NOEGBLFC_01522 or NOEGBLFC_03519

46. Undecaprenyl phosphate transport (external to cytoplasm)
   Undecaprenyl phosphate [extracellular space] => Undecaprenyl phosphate [cytosol]

47. GDP-mannose phyrophosphatase, EC 3.6.1.-, 3.6.1.21
   GDP-D-mannose + H2O => GMP + 2 H+ + D-Mannose 1-phosphate  (cytosol)
   Genes: NOEGBLFC_04326

48. Mannose-1-phosphate guanylyltransferase (GDP), EC 2.7.7.22
   GDP + H+ + D-Mannose 1-phosphate => GDP-D-mannose + Phosphate  (cytosol)
   Genes: NOEGBLFC_03992

Genes: NOEGBLFC_00948, NOEGBLFC_02348, NOEGBLFC_01023, NOEGBLFC_01242, NOEGBLFC_01244, NOEGBLFC_01872, NOEGBLFC_01924, NOEGBLFC_03554, NOEGBLFC_00950, NOEGBLFC_03614, NOEGBLFC_00457, NOEGBLFC_01638, NOEGBLFC_03572, NOEGBLFC_04010, NOEGBLFC_04326, NOEGBLFC_00456, NOEGBLFC_01252, NOEGBLFC_03992, NOEGBLFC_02788, NOEGBLFC_04411, NOEGBLFC_01249, NOEGBLFC_01421, NOEGBLFC_01251, NOEGBLFC_01400, NOEGBLFC_02820, NOEGBLFC_01246, NOEGBLFC_01248, NOEGBLFC_01245, NOEGBLFC_02448, NOEGBLFC_00784, NOEGBLFC_01522, NOEGBLFC_03519, NOEGBLFC_01250